One subsystem of I48 (AGStecher/OMM12-Resource), a genome-scale metabolic model of Bacteroides caecimuris: 4 reactions and 2 genes.

1. AMP:diphosphate phospho-D-ribosyltransferase, EC 2.4.2.7
   PRPP + Adenine => H+ + AMP + PPi  (cytosol)
   Genes: QQR15750_1

2. GMP:diphosphate 5-phospho-alpha-D-ribosyltransferase, EC 2.4.2.22
   PRPP + Guanine => H+ + PPi + GMP  (cytosol)
   Genes: QQR15750_1 or QQR17830_1

3. 1-(5'-Phosphoribosyl)-5-amino-4-imidazolecarboxamide:pyrophosphate phosphoribosyltransferase, EC 2.4.2.7
   PRPP + 5-Amino-4-imidazolecarboxyamide => H+ + PPi + AICAR  (cytosol)
   Genes: QQR15750_1

4. adenine phosphoribosyltransferase, EC 2.4.2.7
   H+ + PPi + AICAR <=> PRPP + C04051  (cytosol)
   Genes: QQR15750_1

Subsystem: (aminomethyl)phosphonate degradation